One subsystem of Model Exported from COBRA Toolbox (emilpaulitz/PCM), a genome-scale metabolic model of an organism or community that the file does not name: 16 reactions and 5 genes.

- 2 6,7-Dimethyl-8-(D-ribityl)lumazine -> Riboflavin + 5-Amino-6-(1-D-ribitylamino)uracil in the chloroplast. riboflavin synthase; 2.5.1.9, encoded by ATTul_0_2G20670.
- Adenosine 5-triphosphate + H+, proton + Riboflavin -> Adenosine 5-diphosphate + FMN; Riboflavin-5-phosphate in the chloroplast. riboflavin kinase; 2.7.1.26, no gene assigned.
- Adenosine 5-triphosphate + FMN; Riboflavin-5-phosphate + H+, proton -> Diphosphate, Pyrophosphate + FAD; Flavin adenine dinucleotide in the chloroplast. FAD synthase; 2.7.7.2, no gene assigned.
- H2O, water + FAD; Flavin adenine dinucleotide -> Adenosine 5-monophosphate + FMN; Riboflavin-5-phosphate + 2 H+, proton in the chloroplast. FAD nucleotidohydrolase; 3.6.1.18, encoded by ATTul_0_2G40870.
- Nicotinamide adenine dinucleotide phosphate - reduced + FMN; Riboflavin-5-phosphate + H+, proton -> Nicotinamide adenine dinucleotide phosphate + Reduced FMN in the chloroplast. FMNH2:NADP+ oxidoreductase (reversible), no gene assigned. Evidence and GPR from Uniprot or BRENDA
- Nicotinamide adenine dinucleotide phosphate + Reduced FMN -> Nicotinamide adenine dinucleotide phosphate - reduced + FMN; Riboflavin-5-phosphate + H+, proton in the chloroplast. FMNH2:NADP+ oxidoreductase, no gene assigned. Evidence and GPR from Uniprot or BRENDA
- 2 Orthophosphate + Formate + H+, proton + 2,5-Diamino-6-(5-phospho-D-ribosylamino)pyrimidin-4(3H)-one -> 4 H2O, water + Guanosine triphosphate in the chloroplast. GTP 7,8-8,9-dihydrolase (diphosphate-forming) (reversible) (EC 3.5.4.25), encoded by ATTul_0_5G62480.
- 4 H2O, water + Guanosine triphosphate -> 2 Orthophosphate + Formate + H+, proton + 2,5-Diamino-6-(5-phospho-D-ribosylamino)pyrimidin-4(3H)-one in the chloroplast. GTP 7,8-8,9-dihydrolase (diphosphate-forming) (EC 3.5.4.25), encoded by ATTul_0_5G62480.
- Nicotinamide adenine dinucleotide phosphate - reduced + H+, proton + 5-Amino-6-(5'-phosphoribosylamino)uracil -> Nicotinamide adenine dinucleotide phosphate + 5-Amino-6-(5'-phospho-D-ribitylamino)uracil in the chloroplast. aminodioxyphosphoribosylaminopyrimidine reductase; 1.1.1.193, encoded by ATTul_0_4G28420.
- H2O, water + 5-Amino-6-(5'-phospho-D-ribitylamino)uracil -> Orthophosphate + 2 H+, proton + 5-Amino-6-(1-D-ribitylamino)uracil in the chloroplast. 5-amino-6-(5-phospho-D-ribitylamino)uracil phosphohydrolase (EC 3.1.3.104), encoded by ATTul_0_4G19160.
- H2O, water + H+, proton + 2,5-Diamino-6-(5-phospho-D-ribosylamino)pyrimidin-4(3H)-one -> 5-Amino-6-(5'-phosphoribosylamino)uracil + Ammonia in the chloroplast. diaminohydroxyphosphoribosylaminopyrimidine deaminase; 3.5.4.26, encoded by ATTul_0_4G28420.
- 2 H2O, water + Orthophosphate + 2 H+, proton + 6,7-Dimethyl-8-(D-ribityl)lumazine -> 5-Amino-6-(1-D-ribitylamino)uracil + L-3,4-Dihydroxybutan-2-one 4-phosphate in the chloroplast. lumazine synthase; 2.5.1.78 (reversible), no gene assigned.
- 5-Amino-6-(1-D-ribitylamino)uracil + L-3,4-Dihydroxybutan-2-one 4-phosphate -> 2 H2O, water + Orthophosphate + 2 H+, proton + 6,7-Dimethyl-8-(D-ribityl)lumazine in the chloroplast. lumazine synthase; 2.5.1.78, no gene assigned.
- Orthophosphate + 2 H+, proton + 5-Amino-6-(1-D-ribitylamino)uracil -> H2O, water + 5-Amino-6-(5'-phospho-D-ribitylamino)uracil in the chloroplast. 5-amino-6-(5-phospho-D-ribitylamino)uracil phosphohydrolase (reversible) (EC 3.1.3.104), encoded by ATTul_0_4G19160.
- H+, proton + Ribulose 5-phosphate -> Formate + L-3,4-Dihydroxybutan-2-one 4-phosphate in the chloroplast. D-ribulose 5-phosphate formate-lyase (L-3,4-dihydroxybutan-2-one 4-phosphate-forming) (EC 4.1.99.12), encoded by ATTul_0_5G62480.
- Riboflavin [chloroplast] -> Riboflavin [cytosol]. riboflavin transporter, no gene assigned. Riboflavin produced in chloroplasts and metabolized in plastid, cytosol, mitochondrion according to Sandoval et al 2008 ( 10.1074/jbc.M803416200 )

Subsystem: Riboflavin metabolism